Cardiolipin Biosynthesis CL(a-13:0/i-22:0/i-16:0/i-14:0)[rac] (PW512732)

Organism: Homo sapiens
Category: Metabolic

Description
Cardiolipin (CL) is an important component of the inner mitochondrial membrane where it constitutes about 20% of the total lipid composition. It is essential for the optimal function of numerous enzymes that are involved in mitochondrial energy metabolism (Wikipedia). Cardiolipin biosynthesis occurs mainly in the mitochondria, but there also exists an alternative synthesis route for CDP-diacylglycerol that takes place in the endoplasmic reticulum. This second route may supplement this pathway. All membrane-localized enzymes are coloured dark green in the image. First, dihydroxyacetone phosphate (or glycerone phosphate) from glycolysis is used by the cytosolic enzyme glycerol-3-phosphate dehydrogenase [NAD(+)] to synthesize sn-glycerol 3-phosphate. Second, the mitochondrial outer membrane enzyme glycerol-3-phosphate acyltransferase esterifies an acyl-group to the sn-1 position of sn-glycerol 3-phosphate to form 1-acyl-sn-glycerol 3-phosphate (lysophosphatidic acid or LPA). Third, the enzyme 1-acyl-sn-glycerol-3-phosphate acyltransferase converts LPA into phosphatidic acid (PA or 1,2-diacyl-sn-glycerol 3-phosphate) by esterifying an acyl-group to the sn-2 position of the glycerol backbone. PA is then transferred to the inner mitochondrial membrane to continue cardiolipin synthesis. Fourth, magnesium-dependent phosphatidate cytidylyltransferase catalyzes the conversion of PA into CDP-diacylglycerol. Fifth, CDP-diacylglycerol--glycerol-3-phosphate 3-phosphatidyltransferase synthesizes phosphatidylglycerophosphate (PGP). Sixth, phosphatidylglycerophosphatase and protein-tyrosine phosphatase dephosphorylates PGP to form phosphatidylglycerol (PG). Last, cardiolipin synthase catalyzes the synthesis of cardiolipin by transferring a phosphatidyl group from a second CDP-diacylglycerol to PG. It requires a divalent metal cation cofactor.

Reactions among these elements
1. Dihydroxyacetone phosphate + NADH => Glycerol 3-phosphate + NAD; enzyme: Glycerol-3-phosphate dehydrogenase [NAD(+)], cytoplasmic (GPD1)
2. Anteisotridecanoyl-CoA + Glycerol 3-phosphate => Coenzyme A + LysoPA(a-13:0/0:0); enzyme: Glycerol-3-phosphate acyltransferase (GPAM)
3. LysoPA(a-13:0/0:0) + Isodocosanoyl-CoA => PA(a-13:0/i-22:0) + Coenzyme A; enzyme: 1-Acyl-sn-glycerol-3-phosphate acyltransferase epsilon (AGPAT5)
4. Cytidine triphosphate + PA(a-13:0/i-22:0) => Pyrophosphate + CDP-DG(a-13:0/i-22:0); enzyme: Phosphatidate cytidylyltransferase 2 (CDS2)
5. CDP-DG(a-13:0/i-22:0) + Glycerol 3-phosphate => PGP(a-13:0/i-22:0) + Cytidine monophosphate; enzyme: CDP-diacylglycerol--glycerol-3-phosphate 3-phosphatidyltransferase, mitochondrial (PGS1)

Proteins
Glycerol-3-phosphate dehydrogenase [NAD(+)], cytoplasmic (GPD1, P21695); 1-Acyl-sn-glycerol-3-phosphate acyltransferase epsilon (AGPAT5, Q9NUQ2); Phosphatidate cytidylyltransferase 2 (CDS2, O95674); CDP-diacylglycerol--glycerol-3-phosphate 3-phosphatidyltransferase, mitochondrial (PGS1, Q32NB8); Phosphatidylglycerophosphatase and protein-tyrosine phosphatase 1 (PTPMT1, Q8WUK0); Cardiolipin synthase (CRLS1, Q9UJA2); Glycerol-3-phosphate acyltransferase

Genes in the diagram
GPAM

Metabolites
Anteisotridecanoyl-CoA; CDP-DG(a-13:0/i-22:0); CDP-DG(i-16:0/i-14:0); Coenzyme A; Cytidine monophosphate; Cytidine triphosphate; Dihydroxyacetone phosphate; Glycerol 3-phosphate; Hydrogen Ion; Isodocosanoyl-CoA; LysoPA(a-13:0/0:0); NAD; NADH; PA(a-13:0/i-22:0); PG(16:0/16:0); PGP(a-13:0/i-22:0); Phosphate; Pyrophosphate; Water

References
PMID 16678169, PMID 21173190, PMID 22409430, PMID 18238778